Ascorbate and aldarate metabolism - Burkholderia mallei SAVP1
KEGG pathway bmv00053
Organism: Burkholderia mallei SAVP1 (Prokaryotes > Bacteria > Betaproteobacteria > Burkholderia)
Derived from the reference map by orthology, which does not show that the pathway is active here.
Class: Metabolism > Carbohydrate metabolism

Reactions
* UDP-glucose => UDP-glucuronate. UDP-glucose + H2O + 2 NAD+ <=> UDP-glucuronate + 2 NADH + 2 H+ (R00286, EC 1.1.1.22). Catalysed by UDPglucose 6-dehydrogenase: ugd (BMASAVP1_A2567).
* L-Gulonate <=> L-Gulono-1,4-lactone. L-Gulono-1,4-lactone + H2O <=> L-Gulonate (R02933, EC 3.1.1.17). Catalysed by gluconolactonase: BMASAVP1_1190.
* D-Glucuronolactone <=> D-Glucarate. D-Glucuronolactone + NAD+ + 2 H2O <=> D-Glucarate + NADH + H+ (R02957, EC 1.2.1.3). Catalysed by aldehyde dehydrogenase (NAD+): BMASAVP1_A2278, aldA (BMASAVP1_A1793).
* 2,5-Dioxopentanoate <=> 2-Oxoglutarate. 2,5-Dioxopentanoate + NADP+ + H2O <=> 2-Oxoglutarate + NADPH + H+ (R00264, EC 1.2.1.26, 1.2.1.3). Catalysed by aldehyde dehydrogenase (NAD+): BMASAVP1_A2278, aldA; 2,5-dioxopentanoate dehydrogenase: BMASAVP1_1189.
* 5-Dehydro-4-deoxy-D-glucarate <=> 2-Hydroxy-3-oxopropanoate + Pyruvate. 5-Dehydro-4-deoxy-D-glucarate <=> Pyruvate + 2-Hydroxy-3-oxopropanoate (R02754, EC 4.1.2.20). Catalysed by 2-dehydro-3-deoxyglucarate aldolase: BMASAVP1_A2791.
* 2-Hydroxy-3-oxopropanoate + Pyruvate <=> 2-Dehydro-3-deoxy-D-glucarate (R03277, EC 4.1.2.20). Catalysed by 2-dehydro-3-deoxyglucarate aldolase: BMASAVP1_A2791.
